One subsystem of 1798.4 (emmamglass/ProbioticsAndWomensHealth), a genome-scale metabolic model of Mycobacterium triviale: 6 reactions and 8 genes.
The model file names no subsystems; reactions are grouped by the subsystem or pathway that their identifiers have in BiGG, VMH, KEGG or MetaCyc, so a group may be only a fragment of its pathway.
Gene identifiers with a prefix, such as aym:YM304_13540, appear to be sequence matches in KEGG and can belong to other species.

1. S-Adenosyl-L-Methionine:Malonyl-Coa O-Methyltransferase, EC 2.1.1.197
   S-Adenosyl-L-methionine + Malonyl-CoA <=> Malonyl-CoA methyl ester + S-Adenosyl-homocysteine  (cytosol)
   Genes: aym:YM304_13540 or nzo:SAMEA4504057_1149 or lus:E5843_02715

2. Biotin:CoA ligase (AMP-forming), EC 6.2.1.11, 6.3.4.10, 6.3.4.11
   BIOT + ATP => Biotinyl-5-AMP + PPi  (cytosol)
   Genes: mkr:MKOR_20550

3. Biotinyl-5'-AMP:apo-[carboxylase] ligase (AMP-forming), EC 6.3.4.10, 6.3.4.11, 6.3.4.15
   Apo-[carboxylase] + Biotinyl-5-AMP <=> Holo-[carboxylase] + AMP + 2 H+  (cytosol)
   Genes: mkr:MKOR_20550

4. 6-Carboxyhexanoyl-Coa:L-Alanine C-Carboxyhexanoyltransferase (Decarboxylating), EC 2.3.1.47
   L-Alanine + H+ + Pimeloyl-CoA <=> 8-Amino-7-oxononanoate + CoA + CO2  (cytosol)
   Genes: mkr:MKOR_09580

5. 7,8-diaminonanoate transaminase, EC 2.6.1.62
   8-Amino-7-oxononanoate + S-Adenosyl-L-methionine <=> S-Adenosyl-4-methylthio-2-oxobutanoate + 7-8-Diaminononanoate  (cytosol)
   Genes: mkr:MKOR_09590

6. 7,8-Diaminononanoate:carbon-dioxide cyclo-ligase, EC 6.3.3.3
   7-8-Diaminononanoate + ATP + CO2 => Dethiobiotin + ADP + Phosphate + 3 H+  (cytosol)
   Genes: mao:MAP4_2573 or sgl:SG1466

Genes: mao:MAP4_2573, sgl:SG1466, aym:YM304_13540, nzo:SAMEA4504057_1149, lus:E5843_02715, mkr:MKOR_20550, mkr:MKOR_09590, mkr:MKOR_09580

Subsystem: Biotin metabolism